Folate metabolism in Clostridium botulinum A2 str Kyoto
Subsystem of AGORA2 Clostridium botulinum A2 str Kyoto, a genome-scale metabolic model of Clostridium botulinum A2 str Kyoto, version 2.01. It holds 28 reactions and 29 genes.

reaction | equation | compartment | EC | gene rule | PMID
5MTHFGLUNFT: 5-Formyltetrahydrofolate:L-glutamate N-formiminotransferase | 5-formyltetrahydrofolate(2-) + L-glutamate <=> proton + N-Formyl-L-glutamate + 5,6,7,8-Tetrahydrofolate | cytosol | - | WP_050760354.1 or CLM_RS13230 | -
DHFR: Dihydrofolate Reductase | 7,8-Dihydrofolate + proton + Nicotinamide adenine dinucleotide phosphate - reduced <=> Nicotinamide adenine dinucleotide phosphate + 5,6,7,8-Tetrahydrofolate | cytosol | 1.5.1.3 | 536232.3.248_12.peg or 536232.3.3616_12.peg or 536232.3.880_13.peg | -
FPGS_tm: TetrahydrofolateL-glutamate gamma-ligase (ADP-forming) | ATP + L-glutamate + 5,6,7,8-Tetrahydrofolate => ADP + proton + hydrogenphosphate + Tetrahydrofolyl-[Glu](2) | cytosol | 6.3.2.17 | 536232.3.3397_11_19.peg | -
FTHFL: Formate-Tetrahydrofolate Ligase | ATP + Formate + 5,6,7,8-Tetrahydrofolate => 10-Formyltetrahydrofolate + ADP + hydrogenphosphate | cytosol | 6.3.2.17 | WP_003359395.1 or CLM_RS19005 | -
FPGS7: Folylpolyglutamate Synthetase (10Fthf) | 10-Formyltetrahydrofolate + ATP + 4 L-glutamate => 10-formyltetrahydrofolate-[Glu](5) + ADP + 3 Water + proton + hydrogenphosphate | cytosol | 6.3.2.17 | CLM_RS16900 and CLM_RS16900 | -
MTHFC: Methenyltetrahydrofolate Cyclohydrolase | Water + 5,10-Methenyltetrahydrofolate <=> 10-Formyltetrahydrofolate + proton | cytosol | 3.5.4.9 | (CLM_RS19005 or WP_003359395.1) or (CLM_RS06240 and CLM_RS06240) | -
GLUFORT: Glutamate formiminotransferase (EC 2.1.2.5) @ Glutamate formyltransferase | 5-Formiminotetrahydrofolate + L-glutamate <=> N-Formimidoyl-L-glutamate + proton + 5,6,7,8-Tetrahydrofolate | cytosol | 2.1.2.5 | WP_050760354.1 or CLM_RS13230 | -
GLYCL: Glycine Cleavage System | Glycine + Nicotinamide adenine dinucleotide + 5,6,7,8-Tetrahydrofolate => Carbon dioxide + 5,10-Methylenetetrahydrofolate + Nicotinamide adenine dinucleotide - reduced + Ammonium | cytosol | 2.1.2.10 | CLM_RS15430 or WP_012705191.1 | -
METFR: methylenetetrahydrofolate reductase NADPH2 | 5-Methyltetrahydrofolate + Nicotinamide adenine dinucleotide phosphate <=> 2 proton + 5,10-Methylenetetrahydrofolate + Nicotinamide adenine dinucleotide phosphate - reduced | cytosol | 1.5.1.20 | CLM_RS08785 | -
MTHFD: Methylenetetrahydrofolate Dehydrogenase (NADP) | 5,10-Methylenetetrahydrofolate + Nicotinamide adenine dinucleotide phosphate <=> 5,10-Methenyltetrahydrofolate + Nicotinamide adenine dinucleotide phosphate - reduced | cytosol | 1.5.1.5 | CLM_RS06240 and CLM_RS06240 | -
FOMETR: aminomethyltransferase | 5-formyltetrahydrofolate(2-) + proton <=> Water + 5,10-Methenyltetrahydrofolate | cytosol | - | WP_012705191.1 or CLM_RS15430 | -
FORTHFC: Formiminotetrahydrofolate Cyclodeaminase (Ec 4.3.1.4) | 5-Formiminotetrahydrofolate + 2 proton <=> 5,10-Methenyltetrahydrofolate + Ammonium | cytosol | 3.2.1.18 | CLM_RS06235 | -
THFHL: rxn03005 | N2-Formyl-N1-(5-phospho-D-ribosyl)glycinamide + 2 proton + 5,6,7,8-Tetrahydrofolate <=> N1-(5-Phospho-D-ribosyl)glycinamide + Water + 5,10-Methenyltetrahydrofolate | cytosol | - | CLM_RS15430 or WP_012705191.1 | -
AKP1: alkaline phosphatase (Dihydroneopterin) | 7,8-dihydroneopterin 3-triphosphate(4-) + 3 Water => Dihydroneopterin + 2 proton + 3 hydrogenphosphate | cytosol | 3.1.3.1 | WP_011986153.1 or WP_012705691.1 | -
DHNPA: dihydroneopterin aldolase | Dihydroneopterin => 2-Amino-4-hydroxy-6-hydroxymethyl-7,8-dihydropteridine + glycolaldehyde | cytosol | 4.1.2.25 | 536232.3.879_8.peg | -
DHPS: dihydropteroate synthase | 2-Amino-4-hydroxy-6-hydroxymethyl-7,8-dihydropteridine + 4-Aminobenzoate => Dihydropteroate + Water | cytosol | 2.5.1.15 | (CLM_RS04525 or WP_050598342.1) or WP_012704298.1 | -
DHFS: dihydrofolate synthase | ATP + Dihydropteroate + L-glutamate => ADP + 7,8-Dihydrofolate + proton + hydrogenphosphate | cytosol | 6.3.2.12 | 536232.3.3397_11_19.peg | -
DHFOR2: dihydrofolate reductase | 7,8-Dihydrofolate + Nicotinamide adenine dinucleotide phosphate <=> Folate + Nicotinamide adenine dinucleotide phosphate - reduced | cytosol | 1.5.1.3 | (CLM_RS01435 or WP_003359457.1) or CLM_RS04525 | -
HPPK: 2-amino-4-hydroxy-6-hydroxymethyldihydropteridine diphosphokinase | 2-Amino-4-hydroxy-6-hydroxymethyl-7,8-dihydropteridine + ATP => 2-Amino-4-hydroxy-6-hydroxymethyl-7,8-dihydropteridine diphosphate + AMP + proton | cytosol | 2.7.6.3 | 536232.3.882.peg | -
FOLD3: dihydropteroate synthase | 2-Amino-4-hydroxy-6-hydroxymethyl-7,8-dihydropteridine diphosphate + 4-Aminobenzoate => Dihydropteroate + Diphosphate | cytosol | 2.5.1.15 | 536232.3.880_13.peg | -
DAPMDH: Meso-diaminopimelate D-dehydrogenase | meso-2,6-Diaminoheptanedioate + Water + Nicotinamide adenine dinucleotide phosphate <=> proton + L-2-Amino-6-oxopimelate + Nicotinamide adenine dinucleotide phosphate - reduced + Ammonium | cytosol | 1.4.1.16 | 536232.3.3573.peg | -
DNTPPA: Dihydroneopterin triphosphate pyrophosphatase | 7,8-dihydroneopterin 3-triphosphate(4-) + Water => Dihydroneopterin monophosphate + proton + Diphosphate | cytosol | 3.6.1.- | - | -
DNMPPA: Dihydroneopterin monophosphate dephosphorylase | Dihydroneopterin monophosphate + Water => Dihydroneopterin + hydrogenphosphate | cytosol | 3.6.1.- | - | -
FTHFCL: 5-Formethyltetrahydrofolate Cyclo-Ligase | 5-formyltetrahydrofolate(2-) + ATP => ADP + 5,10-Methenyltetrahydrofolate + hydrogenphosphate | cytosol | 6.3.3.2 | WP_012705400.1 or CLM_RS13985 | -
r0120: GTP 7, 8-8, 9-Dihydrolase | GTP + Water => Formamidopyrimidine nucleoside triphosphate | cytosol | 3.5.4.16 | CLM_RS08465 or (CLM_RS01650 or WP_025775252.1) | -
r0775: Formamidopyrimidine Nucleoside Triphosphate 7, 8-8, 9-Dihydrolase | Formamidopyrimidine nucleoside triphosphate + Water => 2,5-Diaminopyrimidine nucleoside triphosphate + Formate + proton | cytosol | 3.5.4.16 | CLM_RS08465 or (CLM_RS01650 or WP_025775252.1) | -
r0777: GTP 7, 8-8, 9-Dihydrolase | 2,5-Diaminopyrimidine nucleoside triphosphate => 2,5-Diamino-6-(5-triphosphoryl-3,4-trihydroxy-2-oxopentyl)- amino-4-oxopyrimidine | cytosol | 3.5.4.16 | CLM_RS08465 or (CLM_RS01650 or WP_025775252.1) | -
r0708: 2-Amino-4-Hydroxy-6- (Erythro-1, 2, 3-Trihydroxypropyl) Dihydropteridine Triphosphate 7, 8-8, 9-Dihydrolase | 7,8-dihydroneopterin 3-triphosphate(4-) + Water => 2,5-Diamino-6-(5-triphosphoryl-3,4-trihydroxy-2-oxopentyl)- amino-4-oxopyrimidine | cytosol | 3.5.4.16 | CLM_RS08465 or (WP_025775252.1 or CLM_RS01650) | -

Genes: WP_050760354.1, CLM_RS13230, WP_011986153.1, WP_012705691.1, 536232.3.3573.peg, CLM_RS01435, WP_003359457.1, CLM_RS04525, 536232.3.248_12.peg, 536232.3.3616_12.peg, 536232.3.880_13.peg, 536232.3.3397_11_19.peg, 536232.3.879_8.peg, WP_050598342.1, WP_012704298.1, WP_012705191.1, CLM_RS15430, CLM_RS06235, CLM_RS16900, WP_012705400.1, CLM_RS13985, WP_003359395.1, CLM_RS19005, 536232.3.882.peg, CLM_RS08785, CLM_RS06240, CLM_RS08465, CLM_RS01650, WP_025775252.1